A KEGG organism pathway
Organism: Acinetobacter lwoffii (Prokaryotes > Bacteria > other Gammaproteobacteria > Acinetobacter)
Projected from a reference pathway through KEGG orthologs, so not all of it need apply to this organism.

Reaction sequence 1:
(1) Acetyl-CoA + Oxaloacetate <=> Citrate. Citrate + CoA <=> Acetyl-CoA + H2O + Oxaloacetate (R00351, EC 2.3.3.1, 2.3.3.5). Catalysed by citrate synthase: gltA (FOB21_14420); 2-methylcitrate synthase: prpC (FOB21_01120).
(2) Citrate => Isocitrate. Citrate <=> cis-Aconitate + H2O (R01325, EC 4.2.1.3). Catalysed by aconitate hydratase 2 / 2-methylisocitrate dehydratase: FOB21_02590. Then: Isocitrate <=> cis-Aconitate + H2O (R01900, EC 4.2.1.3). Catalysed by aconitate hydratase 2 / 2-methylisocitrate dehydratase: FOB21_02590. Alternatively: Citrate <=> Isocitrate (R01324, EC 4.2.1.3). Catalysed by aconitate hydratase 2 / 2-methylisocitrate dehydratase: FOB21_02590.
(3) Isocitrate => 2-Oxoglutarate. Isocitrate + NADP+ <=> Oxalosuccinate + NADPH + H+ (R01899, EC 1.1.1.42). Catalysed by isocitrate dehydrogenase: FOB21_03895, FOB21_06885. Then: Oxalosuccinate <=> 2-Oxoglutarate + CO2 (R00268, EC 1.1.1.42). Catalysed by isocitrate dehydrogenase: FOB21_03895, FOB21_06885. Alternatively: Isocitrate + NADP+ <=> 2-Oxoglutarate + CO2 + NADPH + H+ (R00267, EC 1.1.1.42). Catalysed by isocitrate dehydrogenase: FOB21_03895, FOB21_06885.
(4) 2-Oxoglutarate + Enzyme N6-(lipoyl)lysine => [Dihydrolipoyllysine-residue succinyltransferase] S-succinyldihydrolipoyllysine. 2-Oxoglutarate + Thiamin diphosphate <=> 3-Carboxy-1-hydroxypropyl-ThPP + CO2 (R00621, EC 1.2.4.2). Catalysed by 2-oxoglutarate dehydrogenase E1 component: FOB21_14445. Then: 3-Carboxy-1-hydroxypropyl-ThPP + Enzyme N6-(lipoyl)lysine <=> [Dihydrolipoyllysine-residue succinyltransferase] S-succinyldihydrolipoyllysine + Thiamin diphosphate (R03316, EC 1.2.4.2). Catalysed by 2-oxoglutarate dehydrogenase E1 component: FOB21_14445. Alternatively: 2-Oxoglutarate + Enzyme N6-(lipoyl)lysine <=> [Dihydrolipoyllysine-residue succinyltransferase] S-succinyldihydrolipoyllysine + CO2 (R01700, EC 1.2.4.2). Catalysed by 2-oxoglutarate dehydrogenase E1 component: FOB21_14445.
(5) [Dihydrolipoyllysine-residue succinyltransferase] S-succinyldihydrolipoyllysine => Succinyl-CoA + Enzyme N6-(dihydrolipoyl)lysine. Succinyl-CoA + Enzyme N6-(dihydrolipoyl)lysine <=> CoA + [Dihydrolipoyllysine-residue succinyltransferase] S-succinyldihydrolipoyllysine (R02570, EC 2.3.1.61). Catalysed by 2-oxoglutarate dehydrogenase E2 component (dihydrolipoamide succinyltransferase): odhB (FOB21_14450).
(6) Enzyme N6-(dihydrolipoyl)lysine => Enzyme N6-(lipoyl)lysine. Enzyme N6-(dihydrolipoyl)lysine + NAD+ <=> Enzyme N6-(lipoyl)lysine + NADH + H+ (R07618, EC 1.8.1.4). Catalysed by dihydrolipoyl dehydrogenase: FOB21_07105, lpdA (FOB21_14455).
(7) Succinyl-CoA <=> Succinate. ATP + Succinate + CoA <=> ADP + Orthophosphate + Succinyl-CoA (R00405, EC 6.2.1.5). Catalysed by succinyl-CoA synthetase alpha subunit: sucD (FOB21_14465); succinyl-CoA synthetase beta subunit: sucC (FOB21_14460). Alternatively: Succinyl-CoA + Acetate <=> Acetyl-CoA + Succinate (R10343, EC 2.8.3.18). Catalysed by succinyl-CoA:acetate CoA-transferase: FOB21_11375.
(8) Succinate <=> Fumarate. Quinone + Succinate <=> Hydroquinone + Fumarate (R02164, EC 1.3.5.1). Catalysed by succinate dehydrogenase flavoprotein subunit: FOB21_14435; succinate dehydrogenase iron-sulfur subunit: sdhB (FOB21_14440); succinate dehydrogenase cytochrome b subunit: sdhC (FOB21_14425); succinate dehydrogenase membrane anchor subunit: sdhD (FOB21_14430).
(9) Fumarate <=> (S)-Malate. (S)-Malate <=> Fumarate + H2O (R01082, EC 4.2.1.2). Catalysed by fumarate hydratase, class I: FOB21_12180; fumarate hydratase, class II: fumC (FOB21_01240).
(10) (S)-Malate <=> Oxaloacetate. (S)-Malate + NAD+ <=> Oxaloacetate + NADH + H+ (R00342, EC 1.1.1.37). Catalysed by malate dehydrogenase: FOB21_07180.

Reaction sequence 2:
(1) Oxaloacetate + Propanoyl-CoA <=> 2-Methylcitrate. 2-Methylcitrate + CoA <=> Propanoyl-CoA + Oxaloacetate + H2O (R00931, EC 2.3.3.5). Catalysed by 2-methylcitrate synthase: prpC.
(2) 2-Methylcitrate => 2-Methyl-trans-aconitate. 2-Methylcitrate <=> 2-Methyl-trans-aconitate + H2O (R11263, EC 4.2.1.117). Catalysed by 2-methylcitrate dehydratase (2-methyl-trans-aconitate forming): acnD (FOB21_06475).
(3) 2-Methyl-trans-aconitate <=> (Z)-But-2-ene-1,2,3-tricarboxylate (R11264, EC 5.3.3.-). Catalysed by 2-methylaconitate isomerase: prpF (FOB21_14110).
(4) (Z)-But-2-ene-1,2,3-tricarboxylate <=> (2S,3R)-3-Hydroxybutane-1,2,3-tricarboxylate. (2S,3R)-3-Hydroxybutane-1,2,3-tricarboxylate <=> (Z)-But-2-ene-1,2,3-tricarboxylate + H2O (R04425, EC 4.2.1.99). Catalysed by aconitate hydratase 2 / 2-methylisocitrate dehydratase: FOB21_02590.
(5) (2S,3R)-3-Hydroxybutane-1,2,3-tricarboxylate <=> Succinate. (2S,3R)-3-Hydroxybutane-1,2,3-tricarboxylate <=> Pyruvate + Succinate (R00409, EC 4.1.3.30). Catalysed by isocitrate/methylisocitrate lyase: FOB21_05390; methylisocitrate lyase: prpB (FOB21_01115).
(6) Succinate <=> Fumarate. Reaction R02164 (FOB21_14435, sdhB, sdhC, sdhD), as in step 8 of reaction sequence 1.
(7) Fumarate <=> (S)-Malate. Reaction R01082 (FOB21_12180, fumC), as in step 9 of reaction sequence 1.
(8) (S)-Malate <=> Oxaloacetate. Reaction R00342 (FOB21_07180), as in step 10 of reaction sequence 1.

Reaction sequence 3:
(1) D-Fructose 6-phosphate + D-Glyceraldehyde 3-phosphate <=> D-Erythrose 4-phosphate + D-Xylulose 5-phosphate (R01067, EC 2.2.1.1). Catalysed by transketolase: tkt (FOB21_16265).
(2) D-Erythrose 4-phosphate + D-Fructose 6-phosphate <=> Sedoheptulose 7-phosphate + D-Glyceraldehyde 3-phosphate. Sedoheptulose 7-phosphate + D-Glyceraldehyde 3-phosphate <=> D-Erythrose 4-phosphate + D-Fructose 6-phosphate (R08575, EC 2.2.1.2). Catalysed by transaldolase: tal (FOB21_02950).
(3) Sedoheptulose 7-phosphate + D-Glyceraldehyde 3-phosphate <=> D-Ribose 5-phosphate + D-Xylulose 5-phosphate (R01641, EC 2.2.1.1). Catalysed by transketolase: tkt.
(4) D-Xylulose 5-phosphate <=> D-Ribulose 5-phosphate. D-Ribulose 5-phosphate <=> D-Xylulose 5-phosphate (R01529, EC 5.1.3.1). Catalysed by ribulose-phosphate 3-epimerase: FOB21_12995.
(5) D-Ribulose 5-phosphate <=> D-Ribose 5-phosphate. D-Ribose 5-phosphate <=> D-Ribulose 5-phosphate (R01056, EC 5.3.1.6). Catalysed by ribose 5-phosphate isomerase A: rpiA (FOB21_16965).

Reaction sequence 4:
(1) Acetyl-CoA + Oxaloacetate <=> Citrate. Reaction R00351 (gltA, prpC), as in step 1 of reaction sequence 1.
(2) Citrate => cis-Aconitate. Reaction R01325 (FOB21_02590), as in step 2 of reaction sequence 1.
(3) cis-Aconitate => Isocitrate. Reaction R01900 (FOB21_02590), as in step 2 of reaction sequence 1.
(4) Isocitrate => Glyoxylate. Isocitrate <=> Succinate + Glyoxylate (R00479, EC 4.1.3.1). Catalysed by isocitrate/methylisocitrate lyase: FOB21_05390.
(5) Acetyl-CoA + Glyoxylate <=> (S)-Malate. (S)-Malate + CoA <=> Acetyl-CoA + H2O + Glyoxylate (R00472, EC 2.3.3.9). Catalysed by malate synthase: FOB21_03030.
(6) (S)-Malate <=> Oxaloacetate. Reaction R00342 (FOB21_07180), as in step 10 of reaction sequence 1.

Reaction sequence 5:
(1) 3-Phospho-D-glycerate => 3-Phosphonooxypyruvate. 3-Phospho-D-glycerate + NAD+ <=> 3-Phosphonooxypyruvate + NADH + H+ (R01513, EC 1.1.1.95). Catalysed by D-3-phosphoglycerate dehydrogenase / 2-oxoglutarate reductase: serA (FOB21_07830).
(2) 3-Phosphonooxypyruvate => O-Phospho-L-serine. O-Phospho-L-serine + 2-Oxoglutarate <=> 3-Phosphonooxypyruvate + L-Glutamate (R04173, EC 2.6.1.52). Catalysed by phosphoserine aminotransferase: serC (FOB21_05145).
(3) O-Phospho-L-serine => L-Serine. O-Phospho-L-serine + H2O <=> L-Serine + Orthophosphate (R00582, EC 3.1.3.3). Catalysed by phosphoserine phosphatase: serB (FOB21_10340); phosphoserine / homoserine phosphotransferase: thrH (FOB21_14085).

Reaction sequence 6:
(1) L-Serine => O-Acetyl-L-serine. L-Serine + Acetyl-CoA <=> O-Acetyl-L-serine + CoA (R00586, EC 2.3.1.30). Catalysed by serine O-acetyltransferase: FOB21_09540, cysE (FOB21_16425).
(2) O-Acetyl-L-serine + Hydrogen sulfide => L-Cysteine. O-Acetyl-L-serine + Hydrogen sulfide <=> L-Cysteine + Acetate (R00897, EC 2.5.1.47). Catalysed by cysteine synthase: cysK (FOB21_02020).

Reaction sequence 7:
(1) Acetyl-CoA <=> Acetyl phosphate. Acetyl-CoA + Orthophosphate <=> CoA + Acetyl phosphate (R00230, EC 2.3.1.8). Catalysed by phosphate acetyltransferase: FOB21_12190.
(2) Acetyl phosphate <=> Acetate. ATP + Acetate <=> ADP + Acetyl phosphate (R00315, EC 2.7.2.1). Catalysed by acetate kinase: FOB21_12195.

Reaction sequence 8 (genes listed for only part of it):
(1) CO2 + D-Ribulose 1,5-bisphosphate => 3-Phospho-D-glycerate. Reaction R00024. No gene is listed for this step.
(2) 3-Phospho-D-glycerate <=> 3-Phospho-D-glyceroyl phosphate. ATP + 3-Phospho-D-glycerate <=> ADP + 3-Phospho-D-glyceroyl phosphate (R01512, EC 2.7.2.3). Catalysed by phosphoglycerate kinase: pgk (FOB21_16695).
(3) 3-Phospho-D-glyceroyl phosphate <=> D-Glyceraldehyde 3-phosphate. D-Glyceraldehyde 3-phosphate + Orthophosphate + NAD+ <=> 3-Phospho-D-glyceroyl phosphate + NADH + H+ (R01061, EC 1.2.1.12). Catalysed by glyceraldehyde 3-phosphate dehydrogenase (phosphorylating): FOB21_03985, FOB21_15340.
(4) D-Glyceraldehyde 3-phosphate <=> Glycerone phosphate (R01015, EC 5.3.1.1). Catalysed by triosephosphate isomerase (TIM): FOB21_08285.
(5) D-Glyceraldehyde 3-phosphate + Glycerone phosphate <=> D-Fructose 1,6-bisphosphate. D-Fructose 1,6-bisphosphate <=> Glycerone phosphate + D-Glyceraldehyde 3-phosphate (R01068, EC 4.1.2.13). Catalysed by fructose-bisphosphate aldolase, class II: FOB21_16705.
(6) D-Fructose 1,6-bisphosphate => D-Fructose 6-phosphate. D-Fructose 1,6-bisphosphate + H2O <=> D-Fructose 6-phosphate + Orthophosphate (R00762, EC 3.1.3.11). Catalysed by fructose-1,6-bisphosphatase I: FOB21_05015.
(7) D-Fructose 6-phosphate + D-Glyceraldehyde 3-phosphate <=> D-Erythrose 4-phosphate + D-Xylulose 5-phosphate. Reaction R01067 (tkt), as in step 1 of reaction sequence 3.
(8) D-Erythrose 4-phosphate + Glycerone phosphate => Sedoheptulose 1,7-bisphosphate. Sedoheptulose 1,7-bisphosphate <=> Glycerone phosphate + D-Erythrose 4-phosphate (R01829, EC 4.1.2.13). Catalysed by fructose-bisphosphate aldolase, class II: FOB21_16705.
(9) From the product of step 7: D-Erythrose 4-phosphate + D-Fructose 6-phosphate <=> Sedoheptulose 7-phosphate + D-Glyceraldehyde 3-phosphate. Reaction R08575 (tal), as in step 2 of reaction sequence 3.
(10) From the product of step 8: Sedoheptulose 1,7-bisphosphate => Sedoheptulose 7-phosphate. Reaction R01845. No gene is listed for this step.
(11) Sedoheptulose 7-phosphate + D-Glyceraldehyde 3-phosphate <=> D-Ribose 5-phosphate + D-Xylulose 5-phosphate. Reaction R01641 (tkt), as in step 3 of reaction sequence 3.
(12) D-Ribose 5-phosphate <=> D-Ribulose 5-phosphate. Reaction R01056 (rpiA), as in step 5 of reaction sequence 3.
(13) From the product of step 11: D-Xylulose 5-phosphate <=> D-Ribulose 5-phosphate. Reaction R01529 (FOB21_12995), as in step 4 of reaction sequence 3.
(14) D-Ribulose 5-phosphate => D-Ribulose 1,5-bisphosphate. Reaction R01523. No gene is listed for this step.

Reaction sequence 9 (genes listed for only part of it):
(1) alpha-D-Glucose => alpha-D-Glucose 6-phosphate. Reaction R01786 or R02189 or R09085. No gene is listed for this step.
(2) alpha-D-Glucose 6-phosphate <=> D-Fructose 6-phosphate (R13199, EC 5.3.1.9). Catalysed by glucose-6-phosphate isomerase: FOB21_09440.
(3) D-Fructose 6-phosphate => D-Fructose 1,6-bisphosphate. Reaction R00756 or R05805. No gene is listed for this step.
(4) D-Fructose 1,6-bisphosphate <=> Glycerone phosphate + D-Glyceraldehyde 3-phosphate. Reaction R01068 (FOB21_16705), as in step 5 of reaction sequence 8.
(5) Glycerone phosphate <=> D-Glyceraldehyde 3-phosphate. Reaction R01015 (FOB21_08285), as in step 4 of reaction sequence 8.
(6) D-Glyceraldehyde 3-phosphate <=> 3-Phospho-D-glyceroyl phosphate. Reaction R01061 (FOB21_03985, FOB21_15340), as in step 3 of reaction sequence 8.
(7) 3-Phospho-D-glyceroyl phosphate <=> 3-Phospho-D-glycerate. Reaction R01512 (pgk), as in step 2 of reaction sequence 8.
(8) 3-Phospho-D-glycerate <=> 2-Phospho-D-glycerate. 2-Phospho-D-glycerate <=> 3-Phospho-D-glycerate (R01518, EC 5.4.2.12). Catalysed by 2,3-bisphosphoglycerate-independent phosphoglycerate mutase: FOB21_08470.
(9) 2-Phospho-D-glycerate <=> Phosphoenolpyruvate. 2-Phospho-D-glycerate <=> Phosphoenolpyruvate + H2O (R00658, EC 4.2.1.11). Catalysed by enolase 1/2/3: FOB21_02490.
(10) Phosphoenolpyruvate => Pyruvate. Reaction R00200. No gene is listed for this step.

Reaction sequence 10 (genes listed for only part of it):
(1) Glycine => L-Serine. 5,10-Methylenetetrahydrofolate + Glycine + H2O <=> Tetrahydrofolate + L-Serine (R00945, EC 2.1.2.1). Catalysed by glycine hydroxymethyltransferase: FOB21_04210.
(2) L-Serine => Hydroxypyruvate. Reaction R00588. No gene is listed for this step.
(3) Hydroxypyruvate => D-Glycerate. D-Glycerate + NAD+ <=> Hydroxypyruvate + NADH + H+ (R01388, EC 1.1.1.29). Catalysed by glycerate dehydrogenase: FOB21_11595.
(4) D-Glycerate => 2-Phospho-D-glycerate. Reaction R08572. No gene is listed for this step.
(5) 2-Phospho-D-glycerate <=> Phosphoenolpyruvate. Reaction R00658 (FOB21_02490), as in step 9 of reaction sequence 9.
(6) Phosphoenolpyruvate => Oxaloacetate. Orthophosphate + Oxaloacetate <=> H2O + Phosphoenolpyruvate + CO2 (R00345, EC 4.1.1.31). Catalysed by phosphoenolpyruvate carboxylase: FOB21_09720.
(7) Oxaloacetate <=> (S)-Malate. Reaction R00342 (FOB21_07180), as in step 10 of reaction sequence 1.
(8) (S)-Malate => L-Malyl-CoA. Reaction R01256. No gene is listed for this step.
(9) L-Malyl-CoA <=> Glyoxylate. Reaction R00473. No gene is listed for this step.
(10) Glyoxylate => Glycine. Reaction R00588. No gene is listed for this step.

Further reactions:
Acetyl-CoA => Malonyl-CoA. ATP + Acetyl-CoA + HCO3- <=> ADP + Orthophosphate + Malonyl-CoA (R00742, EC 6.4.1.2). Catalysed by acetyl-CoA carboxylase, biotin carboxylase subunit: accC (FOB21_01185); acetyl-CoA carboxylase carboxyl transferase subunit alpha: FOB21_12760; acetyl-CoA carboxylase carboxyl transferase subunit beta: FOB21_06840; acetyl-CoA carboxylase biotin carboxyl carrier protein: accB (FOB21_01190).
3-Hydroxypropionyl-CoA => Propenoyl-CoA. 3-Hydroxypropionyl-CoA <=> Propenoyl-CoA + H2O (R03045, EC 4.2.1.17). Catalysed by 3-hydroxyacyl-CoA dehydrogenase / enoyl-CoA hydratase / 3-hydroxybutyryl-CoA epimerase: FOB21_06610; 3-hydroxyacyl-CoA dehydrogenase / enoyl-CoA hydratase / 3-hydroxybutyryl-CoA epimerase / enoyl-CoA isomerase: fadB (FOB21_11125).
Crotonoyl-CoA <=> (S)-3-Hydroxybutanoyl-CoA. (S)-3-Hydroxybutanoyl-CoA <=> Crotonoyl-CoA + H2O (R03026, EC 4.2.1.17). Catalysed by 3-hydroxyacyl-CoA dehydrogenase / enoyl-CoA hydratase / 3-hydroxybutyryl-CoA epimerase: FOB21_06610; 3-hydroxyacyl-CoA dehydrogenase / enoyl-CoA hydratase / 3-hydroxybutyryl-CoA epimerase / enoyl-CoA isomerase: fadB.
(S)-3-Hydroxybutanoyl-CoA <=> Acetoacetyl-CoA. (S)-3-Hydroxybutanoyl-CoA + NAD+ <=> Acetoacetyl-CoA + NADH + H+ (R01975, EC 1.1.1.35). Catalysed by 3-hydroxyacyl-CoA dehydrogenase / enoyl-CoA hydratase / 3-hydroxybutyryl-CoA epimerase: FOB21_06610; 3-hydroxyacyl-CoA dehydrogenase / enoyl-CoA hydratase / 3-hydroxybutyryl-CoA epimerase / enoyl-CoA isomerase: fadB.
Acetoacetyl-CoA <=> Acetyl-CoA. 2 Acetyl-CoA <=> CoA + Acetoacetyl-CoA (R00238, EC 2.3.1.9). Catalysed by acetyl-CoA C-acetyltransferase: FOB21_01990, FOB21_02925, FOB21_06570, FOB21_06605.
Pyruvate => Phosphoenolpyruvate. ATP + Pyruvate + H2O <=> AMP + Phosphoenolpyruvate + Orthophosphate (R00199, EC 2.7.9.2). Catalysed by pyruvate, water dikinase: ppsA (FOB21_02775).
Hydrogen peroxide => Oxygen. 2 Hydrogen peroxide <=> Oxygen + 2 H2O (R00009, EC 1.11.1.6). Catalysed by catalase: FOB21_10365, FOB21_11790, katE (FOB21_13935).
Glycine => Ammonia. Glycine + Tetrahydrofolate + NAD+ <=> 5,10-Methylenetetrahydrofolate + Ammonia + CO2 + NADH + H+ (R01221, EC 1.4.1.27). Catalysed by dihydrolipoyl dehydrogenase: FOB21_07105, lpdA; glycine cleavage system H protein: gcvH (FOB21_02065).
(S)-Malate <=> Pyruvate. (S)-Malate + NAD+ <=> Pyruvate + CO2 + NADH + H+ (R00214, EC 1.1.1.38). Catalysed by malate dehydrogenase (oxaloacetate-decarboxylating): maeA (FOB21_00025), maeA (FOB21_09350).
Acetate => Acetyl-CoA. ATP + Acetate + CoA <=> AMP + Diphosphate + Acetyl-CoA (R00235, EC 6.2.1.1). Catalysed by acetyl-CoA synthetase: FOB21_01435, FOB21_02715, acs (FOB21_10735).
10-Formyltetrahydrofolate => 5,10-Methenyltetrahydrofolate. 5,10-Methenyltetrahydrofolate + H2O <=> 10-Formyltetrahydrofolate + H+ (R01655, EC 3.5.4.9). Catalysed by methylenetetrahydrofolate dehydrogenase (NADP+) / methenyltetrahydrofolate cyclohydrolase: folD (FOB21_14545).
5,10-Methenyltetrahydrofolate => 5,10-Methylenetetrahydrofolate. 5,10-Methylenetetrahydrofolate + NADP+ <=> 5,10-Methenyltetrahydrofolate + NADPH (R01220, EC 1.5.1.5). Catalysed by methylenetetrahydrofolate dehydrogenase (NADP+) / methenyltetrahydrofolate cyclohydrolase: folD.
5,10-Methylenetetrahydrofolate => 5-Methyltetrahydrofolate. 5-Methyltetrahydrofolate + NAD+ <=> 5,10-Methylenetetrahydrofolate + NADH + H+ (R07168, EC 1.5.1.54). Catalysed by methylenetetrahydrofolate reductase (NADH): FOB21_00710, metF (FOB21_05295).
Propanoyl-CoA => Propenoyl-CoA. Electron-transferring flavoprotein + Propanoyl-CoA <=> Reduced electron-transferring flavoprotein + Propenoyl-CoA (R04432, EC 1.3.8.1). Catalysed by butyryl-CoA dehydrogenase: FOB21_01430.
3-Oxopropanoate => Acetyl-CoA. 3-Oxopropanoate + CoA + NAD+ <=> Acetyl-CoA + CO2 + NADH + H+ (R00705, EC 1.2.1.18, 1.2.1.27). Catalysed by malonate-semialdehyde dehydrogenase (acetylating) / methylmalonate-semialdehyde dehydrogenase: mmsA (FOB21_01445).
3-Oxopropanoate => Acetyl-CoA. 3-Oxopropanoate + CoA + NADP+ <=> Acetyl-CoA + CO2 + NADPH + H+ (R00706, EC 1.2.1.18). Catalysed by malonate-semialdehyde dehydrogenase (acetylating) / methylmalonate-semialdehyde dehydrogenase: mmsA.
(S)-Malate <=> Pyruvate + CO2. (S)-Malate + NADP+ <=> Pyruvate + CO2 + NADPH + H+ (R00216, EC 1.1.1.40). Catalysed by malate dehydrogenase (oxaloacetate-decarboxylating)(NADP+): FOB21_05310.
Dihydrolipoylprotein => Lipoylprotein. Dihydrolipoylprotein + NAD+ <=> Lipoylprotein + NADH + H+ (R03815, EC 1.8.1.4). Catalysed by dihydrolipoyl dehydrogenase: FOB21_07105, lpdA.
D-Ribose 5-phosphate <=> 5-Phospho-alpha-D-ribose 1-diphosphate. ATP + D-Ribose 5-phosphate <=> AMP + 5-Phospho-alpha-D-ribose 1-diphosphate (R01049, EC 2.7.6.1). Catalysed by ribose-phosphate pyrophosphokinase: prs (FOB21_05610).
2-Oxoglutarate <=> L-Glutamate. L-Glutamate + NADP+ + H2O <=> 2-Oxoglutarate + Ammonia + NADPH + H+ (R00248, EC 1.4.1.3). Catalysed by glutamate dehydrogenase (NAD(P)+): FOB21_01395.
Pyruvate => Acetyl-CoA. Pyruvate + CoA + NAD+ <=> Acetyl-CoA + CO2 + NADH + H+ (R00209, EC 1.2.1.104). Catalysed by pyruvate dehydrogenase E1 component: aceE (FOB21_10640); dihydrolipoyl dehydrogenase: FOB21_07105, lpdA; pyruvate dehydrogenase E2 component (dihydrolipoyllysine-residue acetyltransferase): FOB21_10645.
Butanoyl-CoA => Crotonoyl-CoA. Butanoyl-CoA + FAD <=> FADH2 + Crotonoyl-CoA (R01175, EC 1.3.8.1). Catalysed by butyryl-CoA dehydrogenase: FOB21_01430.
(S)-3-Hydroxybutanoyl-CoA <=> Acetoacetyl-CoA. (S)-3-Hydroxybutanoyl-CoA + NADP+ <=> Acetoacetyl-CoA + NADPH + H+ (R01976, EC 1.1.1.157). Catalysed by 3-hydroxybutyryl-CoA dehydrogenase: FOB21_01530, FOB21_13060.
2-Oxoglutarate => Succinyl-CoA. 2-Oxoglutarate + CoA + NAD+ <=> Succinyl-CoA + CO2 + NADH + H+ (R08549, EC 1.2.1.105). Catalysed by 2-oxoglutarate dehydrogenase E1 component: FOB21_14445; dihydrolipoyl dehydrogenase: FOB21_07105, lpdA; 2-oxoglutarate dehydrogenase E2 component (dihydrolipoamide succinyltransferase): odhB.
alpha-D-Glucose 6-phosphate <=> beta-D-Fructose 6-phosphate (R02740, EC 5.3.1.9). Catalysed by glucose-6-phosphate isomerase: FOB21_09440.
L-Serine => Ammonia + Pyruvate. L-Serine <=> Pyruvate + Ammonia (R00220, EC 4.3.1.19). Catalysed by threonine dehydratase: ilvA (FOB21_16960).
Formaldehyde => Formate. S-Formylglutathione + H2O <=> Formate + Glutathione (R00527, EC 3.1.2.12). Catalysed by S-formylglutathione hydrolase: fghA (FOB21_00775), fghA (FOB21_12975).
Formaldehyde => Formate. S-(Hydroxymethyl)glutathione + NAD+ <=> S-Formylglutathione + NADH + H+ (R06983, EC 1.1.1.284). Catalysed by S-(hydroxymethyl)glutathione dehydrogenase / alcohol dehydrogenase: FOB21_00780, FOB21_02100.

Name of this pathway: Carbon metabolism - Acinetobacter lwoffii
KEGG pathway alw01200
Class: Pathway map

Modules complete in this genome:
Serine biosynthesis, glycerate-3P => serine (M00020)
Cysteine biosynthesis, serine => cysteine (M00021)
Citrate cycle, first carbon oxidation, oxaloacetate => 2-oxoglutarate (M00010)
Citrate cycle, second carbon oxidation, 2-oxoglutarate => oxaloacetate (M00011)
Glyoxylate cycle (M00012)
PRPP biosynthesis, ribose-5P => PRPP (M00005)
Pentose phosphate pathway, non-oxidative phase, fructose-6P => ribose-5P (M00007)
Citrate cycle (TCA cycle, Krebs cycle) (M00009)
Phosphate acetyltransferase-acetate kinase pathway, acetyl-CoA => acetate (M00579)
CAM (Crassulacean acid metabolism), dark (M00168)
Pyruvate oxidation, pyruvate => acetyl-CoA (M00307)
Methylcitrate cycle (M00982)
